Pyruvate metabolism in an organism or community that the file does not name
Subsystem of Ochrobactrum_A_rhizosphaerae_MAG_02_testmultiplegenomes (TheMEMOLab/SalmonMicrobialGenomeAtlas_SMGA), a genome-scale metabolic model of an organism or community that the file does not name. It holds 9 reactions and 13 genes.
The model file names no subsystems; reactions are grouped by the subsystem or pathway that their identifiers have in BiGG, VMH, KEGG or MetaCyc, so a group may be only a fragment of its pathway.

reaction | equation | compartment | EC | gene rule | PMID
acetyl CoA glyoxylate C acetyltransferase thioester hydrolysing carboxymethyl forming | H2O + Glyoxylate + Acetyl-CoA → H+ + CoA + L-Malate | cytosol | 2.3.3.9, 4.1.3.2 | Ochrobactrum_A_rhizosphaerae_MAG_02__testmultiplegenomes.RAST.CDS.1261 | -
S malate NAD plus oxidoreductase decarboxylating | NAD+ + L-Malate → CO2 + Pyruvate + NADH | cytosol | 1.1.1.38, 1.1.1.39 | Ochrobactrum_A_rhizosphaerae_MAG_02__testmultiplegenomes.RAST.CDS.2232 | -
S Lactate ferricytochrome c 2 oxidoreductase | 2 Ferricytochrome c-553 + L-Lactate ⇌ 2 H+ + Pyruvate + 2 Ferrocytochrome c-553 | cytosol | 1.1.2.3 | Ochrobactrum_A_rhizosphaerae_MAG_02__testmultiplegenomes.RAST.CDS.3783 | -
Lactate ferricytochrome c 2 oxidoreductase | 2 Ferricytochrome c-553 + D-Lactate ⇌ 2 H+ + Pyruvate + 2 Ferrocytochrome c-553 | cytosol | 1.1.2.4 | Ochrobactrum_A_rhizosphaerae_MAG_02__testmultiplegenomes.RAST.CDS.986 | -
ATP pyruvate phosphate phosphotransferase | ATP + Phosphate + Pyruvate → 2 H+ + Diphosphate + AMP + Phosphoenolpyruvate | cytosol | 2.7.9.1 | Ochrobactrum_A_rhizosphaerae_MAG_02__testmultiplegenomes.RAST.CDS.1471 | -
S lactaldehyde NAD plus oxidoreductase | H2O + NAD+ + L-Lactaldehyde ⇌ 2 H+ + NADH + L-Lactate | cytosol | 1.2.1.-, 1.2.1.21, 1.2.1.22 | Ochrobactrum_A_rhizosphaerae_MAG_02__testmultiplegenomes.RAST.CDS.556 or Ochrobactrum_A_rhizosphaerae_MAG_02__testmultiplegenomes.RAST.CDS.3609 or Ochrobactrum_A_rhizosphaerae_MAG_02__testmultiplegenomes.RAST.CDS.1762 | -
S Lactoylglutathione hydrolase | H2O + lgt_S → H+ + Reduced glutathione + D-Lactate | cytosol | 3.1.2.6 | Ochrobactrum_A_rhizosphaerae_MAG_02__testmultiplegenomes.RAST.CDS.163 or Ochrobactrum_A_rhizosphaerae_MAG_02__testmultiplegenomes.RAST.CDS.2326 | -
S Lactoylglutathione methylglyoxal lyase isomerizing | lgt_S ⇌ Reduced glutathione + Methylglyoxal | cytosol | 4.4.1.5 | Ochrobactrum_A_rhizosphaerae_MAG_02__testmultiplegenomes.RAST.CDS.2797 or Ochrobactrum_A_rhizosphaerae_MAG_02__testmultiplegenomes.RAST.CDS.3005 | -
Lactaldehyde NAD plus oxidoreductase | NAD+ + D-Lactaldehyde ⇌ H+ + NADH + Methylglyoxal | cytosol | 1.1.1.21, 1.1.1.78, 1.1.1.79 | Ochrobactrum_A_rhizosphaerae_MAG_02__testmultiplegenomes.RAST.CDS.2475 or Ochrobactrum_A_rhizosphaerae_MAG_02__testmultiplegenomes.RAST.CDS.2475 | -

Genes: Ochrobactrum_A_rhizosphaerae_MAG_02__testmultiplegenomes.RAST.CDS.3783, Ochrobactrum_A_rhizosphaerae_MAG_02__testmultiplegenomes.RAST.CDS.986, Ochrobactrum_A_rhizosphaerae_MAG_02__testmultiplegenomes.RAST.CDS.1471, Ochrobactrum_A_rhizosphaerae_MAG_02__testmultiplegenomes.RAST.CDS.2232, Ochrobactrum_A_rhizosphaerae_MAG_02__testmultiplegenomes.RAST.CDS.1261, Ochrobactrum_A_rhizosphaerae_MAG_02__testmultiplegenomes.RAST.CDS.556, Ochrobactrum_A_rhizosphaerae_MAG_02__testmultiplegenomes.RAST.CDS.3609, Ochrobactrum_A_rhizosphaerae_MAG_02__testmultiplegenomes.RAST.CDS.1762, Ochrobactrum_A_rhizosphaerae_MAG_02__testmultiplegenomes.RAST.CDS.163, Ochrobactrum_A_rhizosphaerae_MAG_02__testmultiplegenomes.RAST.CDS.2326, Ochrobactrum_A_rhizosphaerae_MAG_02__testmultiplegenomes.RAST.CDS.2475, Ochrobactrum_A_rhizosphaerae_MAG_02__testmultiplegenomes.RAST.CDS.2797, Ochrobactrum_A_rhizosphaerae_MAG_02__testmultiplegenomes.RAST.CDS.3005